A KEGG organism pathway
Organism: Ralstonia solanacearum UY031 (Prokaryotes > Bacteria > Betaproteobacteria > Ralstonia)
Genes are placed on KEGG's reference pathway by orthology. The organism may not use every step.
Only part of this genome's gene assignments is listed here.

## Reaction sequence 1 (genes listed for only part of it)
1. L-Aspartate => 4-Phospho-L-aspartate. Reaction R00480.
2. 4-Phospho-L-aspartate => L-Aspartate 4-semialdehyde. L-Aspartate 4-semialdehyde + Orthophosphate + NADP+ <=> 4-Phospho-L-aspartate + NADPH + H+ (R02291, EC 1.2.1.11). Catalysed by aspartate-semialdehyde dehydrogenase: asd (RSUY_22940).
3. L-Aspartate 4-semialdehyde <=> L-Homoserine. L-Homoserine + NAD+ <=> L-Aspartate 4-semialdehyde + NADH + H+ (R01773, EC 1.1.1.3). Catalysed by homoserine dehydrogenase: hom (RSUY_17650). Alternatively: L-Homoserine + NADP+ <=> L-Aspartate 4-semialdehyde + NADPH + H+ (R01775, EC 1.1.1.3). Catalysed by homoserine dehydrogenase: hom.
4. L-Homoserine <=> O-Succinyl-L-homoserine. Reaction R01777.
5. O-Succinyl-L-homoserine => L-Cystathionine. Reaction R03260.
6. From the product of step 3: L-Homoserine => O-Phospho-L-homoserine. Reaction R01771.
7. O-Phospho-L-homoserine => L-Cystathionine. Reaction R13363.
8. L-Cystathionine => L-Homocysteine. L-Cystathionine + H2O <=> L-Homocysteine + Ammonia + Pyruvate (R01286, EC 4.4.1.13). Catalysed by cysteine-S-conjugate beta-lyase: metC_1 (RSUY_20680), metC_2 (RSUY_38250).
9. L-Homocysteine => L-Methionine. 5-Methyltetrahydrofolate + L-Homocysteine <=> Tetrahydrofolate + L-Methionine (R00946, EC 2.1.1.13). Catalysed by 5-methyltetrahydrofolate--homocysteine methyltransferase: metH_1 (RSUY_29850), metH_2 (RSUY_29860). Alternatively: 5-Methyltetrahydropteroyltri-L-glutamate + L-Homocysteine <=> Tetrahydropteroyltri-L-glutamate + L-Methionine (R04405, EC 2.1.1.14). Catalysed by 5-methyltetrahydropteroyltriglutamate--homocysteine methyltransferase: metE (RSUY_38830).

## Further reactions
  S-Adenosyl-L-methionine => S-Adenosylmethioninamine. S-Adenosyl-L-methionine + H+ <=> S-Adenosylmethioninamine + CO2 (R00178, EC 4.1.1.50). Catalysed by S-adenosylmethionine decarboxylase: speH (RSUY_44480).
  5'-Methylthioadenosine => 5-Methylthio-D-ribose. 5'-Methylthioadenosine + H2O <=> Adenine + 5-Methylthio-D-ribose (R01401, EC 3.2.2.9). Catalysed by adenosylhomocysteine nucleosidase: RSUY_01130.
  5'-Methylthioadenosine => S-Methyl-5-thio-D-ribose 1-phosphate. 5'-Methylthioadenosine + Orthophosphate <=> Adenine + S-Methyl-5-thio-D-ribose 1-phosphate (R01402, EC 2.4.2.28). Catalysed by purine-nucleoside/S-methyl-5'-thioadenosine phosphorylase / adenosine deaminase: yfiH (RSUY_20780).
  4-Methylthio-2-oxobutanoic acid => L-Methionine. 4-Methylthio-2-oxobutanoic acid + L-Glutamate <=> L-Methionine + 2-Oxoglutarate (R07396, EC 2.6.1.57). Catalysed by aromatic-amino-acid transaminase: tyrB (RSUY_14300).
  S-Adenosyl-L-homocysteine => S-Ribosyl-L-homocysteine. S-Adenosyl-L-homocysteine + H2O <=> S-Ribosyl-L-homocysteine + Adenine (R00194, EC 3.2.2.9). Catalysed by adenosylhomocysteine nucleosidase: RSUY_01130.
  L-Serine <=> O-Acetyl-L-serine. L-Serine + Acetyl-CoA <=> O-Acetyl-L-serine + CoA (R00586, EC 2.3.1.30). Catalysed by serine O-acetyltransferase: cysE (RSUY_15810).
  Methanethiol => L-Methionine. O-Acetyl-L-homoserine + Methanethiol <=> L-Methionine + Acetate (R00651, EC 2.5.1.49). Catalysed by O-acetylhomoserine (thiol)-lyase: mdeA_1 (RSUY_21680), mdeA_2 (RSUY_45670).
  S-Adenosyl-L-methionine => N-Acyl-L-homoserine lactone + 5'-Methylthioadenosine. Acyl-[acyl-carrier protein] + S-Adenosyl-L-methionine <=> Acyl-carrier protein + 5'-Methylthioadenosine + N-Acyl-L-homoserine lactone (R08940, EC 2.3.1.184). Catalysed by acyl homoserine lactone synthase: lasI (RSUY_02100).
  O-Acetyl-L-homoserine => L-Homocysteine. O-Acetyl-L-homoserine + Hydrogen sulfide <=> L-Homocysteine + Acetate (R01287, EC 2.5.1.49). Catalysed by O-acetylhomoserine (thiol)-lyase: mdeA_1, mdeA_2.
  O-Acetyl-L-homoserine => L-Homocysteine. O-Acetyl-L-homoserine + Thiosulfate + Thioredoxin + H+ <=> L-Homocysteine + Sulfite + Thioredoxin disulfide + Acetate (R02026). Catalysed by O-acetylhomoserine (thiol)-lyase: mdeA_1, mdeA_2.
  2-Oxobutanoate <=> (S)-2-Aminobutanoate. (S)-2-Aminobutanoate + 2-Oxoglutarate <=> 2-Oxobutanoate + L-Glutamate (R10991, EC 2.6.1.42). Catalysed by branched-chain amino acid aminotransferase: ilvE_1 (RSUY_26890), ilvE_2 (RSUY_37100).
  L-Cysteine <=> Pyruvate. L-Cysteine + H2O <=> Hydrogen sulfide + Pyruvate + Ammonia (R00782, EC 4.4.1.13). Catalysed by cysteine-S-conjugate beta-lyase: metC_1, metC_2.
  3-Sulfino-L-alanine => 3-Sulfinylpyruvate. 3-Sulfino-L-alanine + 2-Oxoglutarate <=> 3-Sulfinylpyruvate + L-Glutamate (R02619, EC 2.6.1.1). Catalysed by aspartate aminotransferase: RSUY_40980, RSUY_44180.
  Mercaptopyruvate => Pyruvate. Mercaptopyruvate + Thioredoxin <=> Hydrogen sulfide + Pyruvate + Thioredoxin disulfide (R03105, EC 2.8.1.2). Catalysed by thiosulfate/3-mercaptopyruvate sulfurtransferase: sseB (RSUY_12290).
  L-Cysteine <=> Mercaptopyruvate. L-Cysteine + 2-Oxoglutarate <=> Mercaptopyruvate + Glutamate (R00896, EC 2.6.1.1). Catalysed by aspartate aminotransferase: RSUY_40980, RSUY_44180.
  L-Cysteate <=> 3-Sulfopyruvate. L-Cysteate + 2-Oxoglutarate <=> 3-Sulfopyruvate + L-Glutamate (R02433, EC 2.6.1.1). Catalysed by aspartate aminotransferase: RSUY_40980, RSUY_44180.
  L-Cystine => Thiocysteine. L-Cystine + H2O <=> Pyruvate + Ammonia + Thiocysteine (R02408, EC 4.4.1.13). Catalysed by cysteine-S-conjugate beta-lyase: metC_1, metC_2.
  L-Serine => Dehydroalanine. L-Serine <=> Dehydroalanine + H2O (R00590, EC 4.3.1.17). Catalysed by L-serine dehydratase: sdaA (RSUY_01980).
  O-Phospho-L-serine <=> 3-Phosphonooxypyruvate. O-Phospho-L-serine + 2-Oxoglutarate <=> 3-Phosphonooxypyruvate + L-Glutamate (R04173, EC 2.6.1.52). Catalysed by phosphoserine aminotransferase: serC (RSUY_11010).
  3-Phosphonooxypyruvate <=> 3-Phospho-D-glycerate. 3-Phospho-D-glycerate + NAD+ <=> 3-Phosphonooxypyruvate + NADH + H+ (R01513, EC 1.1.1.95). Catalysed by D-3-phosphoglycerate dehydrogenase / 2-oxoglutarate reductase: RSUY_00200.
  1-Aminocyclopropane-1-carboxylate => 2-Oxobutanoate. 1-Aminocyclopropane-1-carboxylate + H2O <=> 2-Oxobutanoate + Ammonia (R00997, EC 3.5.99.7). Catalysed by 1-aminocyclopropane-1-carboxylate deaminase: RSUY_38570.
  O-Acetyl-L-serine => S-Sulfo-L-cysteine. O-Acetyl-L-serine + Thiosulfate <=> S-Sulfo-L-cysteine + Acetate (R03132, EC 2.5.1.144). Catalysed by S-sulfo-L-cysteine synthase (O-acetyl-L-serine-dependent): cysM (RSUY_11150).
  (2R)-3-Sulfolactate <=> 3-Sulfopyruvate. (2R)-3-Sulfolactate + NAD+ <=> 3-Sulfopyruvate + NADH + H+ (R07136, EC 1.1.1.37). Catalysed by malate dehydrogenase: mdh (RSUY_23060).

Name of this pathway: Cysteine and methionine metabolism - Ralstonia solanacearum UY031
KEGG pathway rsy00270
Class: Metabolism > Amino acid metabolism
